One subsystem of 359786.13 (emmamglass/PATHGENN), a genome-scale metabolic model of Staphylococcus aureus subsp. aureus JH9: 70 reactions and 56 genes.
The model file names no subsystems; reactions are grouped by the subsystem or pathway that their identifiers have in BiGG, VMH, KEGG or MetaCyc, so a group may be only a fragment of its pathway.
The model names genes by KEGG entries, such as sau:SA1301. These are probably homologs, not this organism's own genes.

reaction | equation | compartment | EC | gene rule | PMID
ATP:UDP phosphotransferase | ATP + UDP <=> UTP + ADP | cytosol | 2.7.4.6 | sau:SA1301 | -
UTP:cytidine 5'-phosphotransferase | UTP + Cytidine <=> UDP + CMP + H+ | cytosol | 2.7.1.48 | brr:C1N80_08300 or sau:SA1439 | -
UTP:uridine 5'-phosphotransferase | UTP + Uridine <=> UDP + H+ + UMP | cytosol | 2.7.1.48 | brr:C1N80_08300 or sau:SA1439 | -
Ump Kinase | UMP + ATP + H+ <=> UDP + ADP | cytosol | 2.7.4.14, 2.7.4.22, 2.7.4.4 | sau:SA1101 or sau:SA1309 | -
ITP:uridine 5'-phosphotransferase | ITP + Uridine <=> H+ + IDP + UMP | cytosol | 2.7.1.48 | brr:C1N80_08300 or sau:SA1439 | -
ITP:cytidine 5'-phosphotransferase | ITP + Cytidine <=> CMP + H+ + IDP | cytosol | 2.7.1.48 | brr:C1N80_08300 or sau:SA1439 | -
dUTP:uridine 5'-phosphotransferase | Uridine + dUTP <=> H+ + UMP + dUDP | cytosol | 2.7.1.48 | brr:C1N80_08300 or sau:SA1439 | -
dGTP:uridine 5'-phosphotransferase | dGTP + Uridine <=> H+ + UMP + dGDP | cytosol | 2.7.1.48 | brr:C1N80_08300 or sau:SA1439 | -
GTP:uridine 5'-phosphotransferase | GTP + Uridine <=> GDP + H+ + UMP | cytosol | 2.7.1.48 | brr:C1N80_08300 or sau:SA1439 | -
dCTP:uridine 5'-phosphotransferase | Uridine + dCTP <=> H+ + UMP + dCDP | cytosol | 2.7.1.48 | brr:C1N80_08300 or sau:SA1439 | -
dTTP:uridine 5'-phosphotransferase | Uridine + TTP <=> H+ + UMP + dTDP | cytosol | 2.7.1.48 | brr:C1N80_08300 or sau:SA1439 | -
ATP:uridine 5'-phosphotransferase | ATP + Uridine <=> ADP + H+ + UMP | cytosol | 2.7.1.48 | brr:C1N80_08300 or sau:SA1439 | -
dATP:uridine 5'-phosphotransferase | dATP + Uridine <=> H+ + UMP + dADP | cytosol | 2.7.1.48 | brr:C1N80_08300 or sau:SA1439 | -
Rxnqt-4150 | H2O + UMP => Phosphate + Uridine | cytosol | 3.1.3.5 | vcp:H9L18_06575 or smus:C7J88_06165 or sdp:NCTC12225_02140 or pgin:FRZ67_10295 | -
Cytidine Deaminase | Cytidine + H2O + H+ <=> Uridine + NH3 | cytosol | 3.5.4.5 | sau:SA1397 | -
Uridine:Phosphate Alpha-D-Ribosyltransferase | Phosphate + Uridine <=> Uracil + Ribose 1-phosphate | cytosol | 2.4.2.2, 2.4.2.3 | sah:SaurJH1_2210 | -
5-ribosyluracil 5-phosphate synthetase | Uracil + ribose-5-phosphate <=> Pseudouridine 5'-phosphate + H2O | cytosol | 3.2.-.-, 4.2.1.70 | sau:SA0301 | -
ATP:pseudouridine 5'-phosphotransferase | Pseudouridine + ATP <=> ADP + H+ + Pseudouridine 5'-phosphate | cytosol | 2.7.1.83 | sav:SAV0311 | -
deoxyuridine:orthophosphate 2-deoxy-D-ribosyltransferase | Phosphate + Deoxyuridine <=> Uracil + deoxyribose-1-phosphate | cytosol | 2.4.2.1, 2.4.2.23, 2.4.2.3 | sau:SA0131 or sau:SA1940 or sah:SaurJH1_2210 | -
UMP diphosphorylase | Uracil + PRPP => PPi + H+ + UMP | cytosol | 2.4.2.9 | sau:SA1041 or sau:SA1914 | -
Thymidine:Phosphate Deoxy-Alpha-D-Ribosyltransferase | Phosphate + Thymidine <=> Thymine + deoxyribose-1-phosphate | cytosol | 2.4.2.2, 2.4.2.4 | sah:SaurJH1_2210 | -
5-Methylcytosine aminohydrolase | 5-Methylcytosine + H2O + H+ <=> Thymine + NH3 | cytosol | 3.5.4.1 | sfa:Sfla_2548 | -
Cytidine:orthophosphate alpha-D-ribosyltransferase | Cytosine + Ribose 1-phosphate => Phosphate + Cytidine | cytosol | 2.4.2.2 | sah:SaurJH1_2210 | -
dCTP:cytidine 5'-phosphotransferase | dCTP + Cytidine <=> CMP + H+ + dCDP | cytosol | 2.7.1.48 | brr:C1N80_08300 or sau:SA1439 | -
Dcdp Phosphotransferase | dCDP + ATP <=> dCTP + ADP | cytosol | 2.7.4.6 | sau:SA1301 | -
2'-Deoxycytidine diphosphate:oxidized-thioredoxin 2'-oxidoreductase | CDP + trdrd <=> H2O + dCDP + trdox | cytosol | 1.17.4.1 | sau:SA0686 or sau:SA0687 or pzi:CWO85_01355 | -
Cytidylate Kinase | ATP + H+ + dCMP <=> ADP + dCDP | cytosol | 2.7.4.14, 2.7.4.25 | sau:SA1309 | -
Thioredoxin Reductase (Nadph) | trdox + NADPH + H+ <=> trdrd + NADP | cytosol | 1.6.4.5, 1.8.1.9 | sau:SA0719 or oca:OCAR_5358 or kyr:CVV65_01460 or elm:ELI_0642 or sphz:E3D81_00260 or msal:DSM43276_02439 or fpf:DCC35_03125 or tnr:Thena_0898 or sav:SAV1480 or myn:MyAD_13165 | -
2'-Deoxyuridine 5'-diphosphate:oxidized-thioredoxin | UDP + trdrd <=> H2O + dUDP + trdox | cytosol | 1.17.4.1 | sau:SA0686 or sau:SA0687 or pzi:CWO85_01355 | -
Dudp Phosphotransferase | dUDP + ATP <=> ADP + dUTP | cytosol | 2.7.4.6 | sau:SA1301 | -
Dutp Pyrophosphatase | dUTP + H2O => dUMP + PPi + 2 H+ | cytosol | 3.6.1.19, 3.6.1.23 | sau:SA0998 or sah:SaurJH1_0896 or sala:ESZ53_13140 | -
ATP:dUMP phosphotransferase | ATP + H+ + dUMP <=> ADP + dUDP | cytosol | 2.7.4.4, 2.7.4.9 | sau:SA0440 | -
dUTP:cytidine 5'-phosphotransferase | dUTP + Cytidine <=> CMP + H+ + dUDP | cytosol | 2.7.1.48 | brr:C1N80_08300 or sau:SA1439 | -
ATP:deoxyuridine 5'-phosphotransferase | ATP + Deoxyuridine <=> ADP + H+ + dUMP | cytosol | 2.7.1.21 | sau:SA1921 | -
5'-Nucleotidase (Dump) | H2O + dUMP => Phosphate + Deoxyuridine | cytosol | 3.1.3.5 | vcp:H9L18_06575 or smus:C7J88_06165 or msq:BKP64_14525 or sdp:NCTC12225_02140 or pgin:FRZ67_10295 | -
Deoxycytidine aminohydrolase | Deoxycytidine + H2O + H+ <=> Deoxyuridine + NH3 | cytosol | 3.5.4.14, 3.5.4.5 | sau:SA1397 | -
Dcmp Aminohydrolase | H2O + H+ + dCMP <=> NH3 + dUMP | cytosol | 3.5.4.12 | sau:SA1417 | -
5,10-Methylenetetrahydrofolate:dUMP C-methyltransferase | 5-10-Methylenetetrahydrofolate + dUMP => dTMP + Dihydrofolate | cytosol | 2.1.1.45 | sau:SA1260 | -
Thymidylate Kinase | dTMP + ATP + H+ <=> ADP + dTDP | cytosol | 2.7.4.12, 2.7.4.13, 2.7.4.9 | sau:SA0440 | -
Dtdp Phosphotransferase | dTDP + ATP <=> TTP + ADP | cytosol | 2.7.4.6 | sau:SA1301 | -
dTTP:cytidine 5'-phosphotransferase | TTP + Cytidine <=> CMP + H+ + dTDP | cytosol | 2.7.1.48 | brr:C1N80_08300 or sau:SA1439 | -
ATP:thymidine 5'-phosphotransferase | Thymidine + ATP <=> dTMP + ADP + H+ | cytosol | 2.7.1.21 | sau:SA1921 | -
5'-nucleotidase (dTMP) | H2O + dTMP => Phosphate + Thymidine | cytosol | 3.1.3.35, 3.1.3.5 | vcp:H9L18_06575 or smus:C7J88_06165 or msq:BKP64_14525 or sdp:NCTC12225_02140 or pgin:FRZ67_10295 | -
dGTP:cytidine 5'-phosphotransferase | dGTP + Cytidine <=> CMP + H+ + dGDP | cytosol | 2.7.1.48 | brr:C1N80_08300 or sau:SA1439 | -
ATP:cytidine 5'-phosphotransferase | ATP + Cytidine <=> ADP + CMP + H+ | cytosol | 2.7.1.-, 2.7.1.213, 2.7.1.48 | brr:C1N80_08300 or sau:SA1439 | -
GTP:cytidine 5'-phosphotransferase | GTP + Cytidine <=> GDP + CMP + H+ | cytosol | 2.7.1.-, 2.7.1.48 | brr:C1N80_08300 or sau:SA1439 | -
dATP:cytidine 5'-phosphotransferase | dATP + Cytidine <=> CMP + H+ + dADP | cytosol | 2.7.1.48 | brr:C1N80_08300 or sau:SA1439 | -
CTP synthase | H2O + ATP + L-Glutamine + UTP => ADP + Phosphate + L-Glutamate + CTP + 2 H+ | cytosol | 6.3.4.2 | hhm:BN341_18130 or sau:SA1929 | -
ATP:CDP phosphotransferase | CDP + ATP <=> CTP + ADP | cytosol | 2.7.4.6 | sau:SA1301 | -
Utp:Ammonia Ligase (Adp-Forming) | ATP + NH3 + UTP => ADP + Phosphate + CTP + 2 H+ | cytosol | 6.3.4.2 | hhm:BN341_18130 or sau:SA1929 | -
Atp:2'-Deoxy-5-Hydroxymethylcytidine-5'-Diphosphate Phosphotransferase | 2'-Deoxy-5-hydroxymethylcytidine-5'-diphosphate + ATP <=> 2'-Deoxy-5-hydroxymethylcytidine-5'-triphosphate + ADP | cytosol | 2.7.4.6 | sau:SA1301 | -
CARBPSYN-RXN | H2CO3 + H2O + 2 ATP + L-Glutamine => Carbamoylphosphate + 2 ADP + Phosphate + L-Glutamate + 2 H+ | cytosol | 6.3.5.5 | aarg:Aargi30884_09510 or sau:SA1045 or haxi:HAALTHF_04080n or sau:SA1046 | -
ASPCARBTRANS-RXN | L-Aspartate + Carbamoylphosphate => N-Carbamoyl-L-aspartate + Phosphate + H+ | cytosol | 2.1.3.2 | sau:SA1043 | -
Dihydroorotase | H+ + N-Carbamoyl-L-aspartate <=> H2O + S-Dihydroorotate | cytosol | 3.5.2.3 | sah:SaurJH1_1285 | -
Dihydroorotate Dehydrogenase (Ambiguous) | S-Dihydroorotate + O2 => Orotate + H2O2 | cytosol | 1.3.3.1, 1.3.98.1 | sau:SA2375 | -
OPRT | PPi + H+ + Orotidylic acid <=> PRPP + Orotate | cytosol | 2.4.2.10 | sau:SA1048 | -
(S)-Dihydroorotate:Nad+ Oxidoreductase | NAD + S-Dihydroorotate <=> NADH + H+ + Orotate | cytosol | 1.3.1.14, 1.3.3.2 | metz:METMT2_1214 | -
3-Hydroxypropionate:Nadp+ Oxidoreductase | Hydracrylic acid + NADP <=> NADPH + H+ + 3-Oxopropanoate | cytosol | 1.1.1.-, 1.1.1.298 | lfa:LFA_0296 | -
2',3'-Cyclic UMP 3'-nucleotidohydrolase | 2',3'-Cyclic UMP + H2O <=> 3'-UMP + H+ | cytosol | 3.1.4.16 | skl:C7J89_10895 or vcp:H9L18_06575 or smus:C7J88_06165 or sah:SaurJH1_0136 | -
3'-nucleotidase (3'-UMP) | H2O + 3'-UMP => Phosphate + Uridine | cytosol | 3.1.3.6 | skl:C7J89_10895 or vcp:H9L18_06575 or smus:C7J88_06165 or sah:SaurJH1_0136 | -
2',3'-Cyclic CMP 3'-nucleotidohydrolase | 2',3'-Cyclic CMP + H2O <=> 3'-CMP + H+ | cytosol | 3.1.4.16 | skl:C7J89_10895 or vcp:H9L18_06575 or smus:C7J88_06165 or sah:SaurJH1_0136 | -
3'-nucleotidase (3'-cMP) | H2O + 3'-CMP => Phosphate + Cytidine | cytosol | 3.1.3.6 | skl:C7J89_10895 or vcp:H9L18_06575 or smus:C7J88_06165 or sah:SaurJH1_0136 | -
ODCase | Orotidylic acid + H+ => CO2 + UMP | cytosol | 4.1.1.23 | sah:SaurJH1_1288 | -
Cytidine-5'-Monophosphate Phosphohydrolase | H2O + CMP => Phosphate + Cytidine | cytosol | 3.1.3.5, 3.1.3.91 | vcp:H9L18_06575 or smus:C7J88_06165 or sdp:NCTC12225_02140 or pgin:FRZ67_10295 | -
Cytidylate Kinase | ATP + CMP + H+ <=> ADP + CDP | cytosol | 2.7.4.14, 2.7.4.25 | sau:SA1309 | -
(Z)-3-ureidoacrylate-peracid amidohydrolase | (2Z)-3-(carbamoylamino)prop-2-eneperoxoic acid + H2O <=> (2Z)-3-aminoprop-2-eneperoxoic acid + H+ + Carbamate | cytosol | 3.5.1.-, 3.5.1.110 | rhz:RHPLAN_37880 | -
Ureidoacrylate Amidohydrolase | (2Z)-3-(carbamoylamino)prop-2-enoate + H2O => (2Z)-3-aminoprop-2-enoate + H+ + Carbamate | cytosol | 3.5.1.110 | rhz:RHPLAN_37880 | -
Cytosine aminohydrolase | H2O + H+ + Cytosine => NH3 + Uracil | cytosol | 3.5.4.1 | sfa:Sfla_2548 | -
ATP:deoxycitidine 5'-phosphotransferase | ATP + Deoxycytidine <=> dCMP + ADP + H+ | cytosol | 2.7.1.145, 2.7.1.74 | sau:SA0514 | -
5'-Nucleotidase (Dcmp) | H2O + dCMP => Phosphate + Deoxycytidine | cytosol | 3.1.3.-, 3.1.3.5 | vcp:H9L18_06575 or smus:C7J88_06165 or msq:BKP64_14525 or sdp:NCTC12225_02140 or pgin:FRZ67_10295 | -

Subsystem: Pyrimidine metabolism